Gut microbiome atlas model msp_0374: Benzoate degradation
Organism: Gemmiger formicilis (metagenomic species pangenome msp_0374)
4 reactions.
The model file names no subsystems; reactions are grouped by the subsystem or pathway that their identifiers have in BiGG, VMH, KEGG or MetaCyc, so a group may be only a fragment of its pathway.

1. 4-hydroxybenzoate,NADPH:oxygen oxidoreductase (1-hydroxylating, (rxn00963), EC 1.14.13.64
   NADPH + O2 + 2 H+ + 4-Hydroxybenzoate → H2O + NADP + CO2 + Quinol  (cytosol)

2. (S)-3-Hydroxybutanoyl-CoA:NADP+ oxidoreductase (rxn01452), EC 1.1.1.157
   NADPH + H+ + Acetoacetyl-CoA → NADP + (S)-3-Hydroxybutyryl-CoA  (cytosol)

3. Glutaconyl-1-CoA carboxy-lyase (rxn02169), EC 4.1.1.70
   H+ + Glutaconyl-1-CoA → CO2 + Crotonyl-CoA  (cytosol)

4. 4-Carboxymuconolactone carboxy-lyase (rxn02483), EC 4.1.1.44
   H+ + 4-Carboxymuconolactone ⇌ CO2 + 3-oxoadipate-enol-lactone  (cytosol)